Bile acid metabolism in Bacillus mycoides AH621
Subsystem of AGORA2 Bacillus mycoides AH621, a genome-scale metabolic model of Bacillus mycoides AH621, version 2.01. It holds 7 reactions and 26 genes.

1. Glycochenodeoxycholate hydrolysis by bile salt hydrolase (EC 3.5.1.24) (GCDCHOLBHSe)
   glycochenodeoxycholate + H2O → chenodeoxycholate + Glycine + H+  (extracellular space)
   Genes: BCERE0007_RS04230 or WP_002016141.1 or BCERE0007_RS27360 or BCERE0007_RS10525 or WP_002165256.1 or WP_002012627.1 or WP_002015615.1 or BCERE0007_RS11150 or BCERE0007_RS01805 or BCERE0007_RS24005 or WP_002012210.1 or WP_002014256.1 or WP_002014406.1 or BCERE0007_RS07960 or BCERE0007_RS16600 or WP_002011791.1 or BCERE0007_RS16100 or WP_033716124.1 or BCERE0007_RS21640 or WP_002012021.1 or WP_002012211.1 or BCERE0007_RS24180 or BCERE0007_RS14840 or WP_033715601.1

2. Glycocholate hydrolysis by bile salt hydrolase (EC 3.5.1.24) (GCHOLBHSe)
   glycocholate + H2O → Cholate + Glycine + H+  (extracellular space)
   Genes: WP_002011791.1 or BCERE0007_RS16600 or BCERE0007_RS07960 or WP_002014406.1 or WP_033715601.1 or BCERE0007_RS24180 or BCERE0007_RS14840 or WP_002012211.1 or WP_002012021.1 or BCERE0007_RS21640 or BCERE0007_RS16100 or WP_033716124.1 or BCERE0007_RS10525 or BCERE0007_RS27360 or WP_002016141.1 or BCERE0007_RS04230 or WP_002014256.1 or WP_002012210.1 or BCERE0007_RS24005 or BCERE0007_RS11150 or BCERE0007_RS01805 or WP_002015615.1 or WP_002012627.1 or WP_002165256.1

3. Glycodeoxycholate hydrolysis by bile salt hydrolase (EC 3.5.1.24) (GDCABSHe)
   Glycodeoxycholic Acid + H2O → deoxycholic acid + Glycine + H+  (extracellular space)
   Genes: BCERE0007_RS16100 or WP_033716124.1 or BCERE0007_RS21640 or WP_002012021.1 or WP_002012211.1 or BCERE0007_RS24180 or BCERE0007_RS14840 or WP_033715601.1 or WP_002014406.1 or BCERE0007_RS07960 or BCERE0007_RS16600 or WP_002011791.1 or WP_002012627.1 or WP_002165256.1 or WP_002015615.1 or BCERE0007_RS11150 or BCERE0007_RS01805 or BCERE0007_RS24005 or WP_002014256.1 or WP_002012210.1 or BCERE0007_RS04230 or WP_002016141.1 or BCERE0007_RS27360 or BCERE0007_RS10525

4. rxn03289 (HC01459OR)
   3alpha,7alpha,12alpha,24-Tetrahydroxy-5beta-cholestanoyl-CoA + NAD+ ⇌ 3alpha,7alpha,12alpha-trihydroxy-24-oxo-5beta-cholestan-26-oyl-CoA(4-) + H+ + NADH  (cytosol)
   Genes: WP_002015954.1 or BCERE0007_RS23175

5. Taurochenodeoxycholate hydrolysis by bile salt hydrolase (EC 3.5.1.24, EC 3.5.1.74) (TCDCHOLBHSe)
   H2O + taurochenodeoxycholate → chenodeoxycholate + H+ + Taurine  (extracellular space)
   Genes: WP_002014256.1 or WP_002012210.1 or BCERE0007_RS24005 or BCERE0007_RS01805 or BCERE0007_RS11150 or WP_002015615.1 or WP_002012627.1 or WP_002165256.1 or BCERE0007_RS10525 or BCERE0007_RS27360 or WP_002016141.1 or BCERE0007_RS04230 or WP_033715601.1 or BCERE0007_RS24180 or BCERE0007_RS14840 or WP_002012211.1 or WP_002012021.1 or BCERE0007_RS21640 or BCERE0007_RS16100 or WP_033716124.1 or BCERE0007_RS16600 or WP_002011791.1 or BCERE0007_RS07960 or WP_002014406.1

6. Taurocholate hydrolysis by bile salt hydrolase (EC 3.5.1.24) (TCHOLBHSe)
   H2O + taurocholate → Cholate + H+ + Taurine  (extracellular space)
   Genes: BCERE0007_RS16100 or WP_033716124.1 or BCERE0007_RS21640 or WP_002012021.1 or WP_002012211.1 or BCERE0007_RS14840 or BCERE0007_RS24180 or WP_033715601.1 or WP_002014406.1 or BCERE0007_RS07960 or BCERE0007_RS16600 or WP_002011791.1 or WP_002165256.1 or WP_002012627.1 or WP_002015615.1 or BCERE0007_RS01805 or BCERE0007_RS11150 or BCERE0007_RS24005 or WP_002014256.1 or WP_002012210.1 or BCERE0007_RS04230 or WP_002016141.1 or BCERE0007_RS27360 or BCERE0007_RS10525

7. Taurodeoxycholate hydrolysis by bile salt hydrolase (EC 3.5.1.24) (TDCABSHe)
   H2O + Taurodeoxycholic acid → deoxycholic acid + Taurine  (extracellular space)
   Genes: WP_002012211.1 or WP_002012021.1 or WP_033715601.1 or BCERE0007_RS24180 or BCERE0007_RS14840 or WP_033716124.1 or BCERE0007_RS16100 or BCERE0007_RS21640 or BCERE0007_RS07960 or BCERE0007_RS16600 or WP_002011791.1 or WP_002014406.1 or BCERE0007_RS24005 or WP_002012210.1 or WP_002014256.1 or WP_002165256.1 or WP_002012627.1 or BCERE0007_RS01805 or BCERE0007_RS11150 or WP_002015615.1 or BCERE0007_RS27360 or WP_002016141.1 or BCERE0007_RS10525 or BCERE0007_RS04230